Riboflavin metabolism in Porphyromonas gingivalis ATCC 33277
Subsystem of KBase model GCF_000010505.1, a genome-scale metabolic model of Porphyromonas gingivalis ATCC 33277. It holds 9 reactions and 5 genes.
The model file names no subsystems; reactions are grouped by the subsystem or pathway that their identifiers have in BiGG, VMH, KEGG or MetaCyc, so a group may be only a fragment of its pathway.

- D-Ribulose5-phosphate => Formate + H+ + 3-4-dihydroxy-2-butanone4-phosphate in the cytosol. D-ribulose 5-phosphate formate-lyase (L-3,4-dihydroxybutan-2-one 4-phosphate-forming) (EC 4.1.99.12), encoded by PGN_RS03070.
- 4--1-D-Ribitylamino-5-aminouracil + 3-4-dihydroxy-2-butanone4-phosphate <=> 2 H2O + Phosphate + H+ + 6-7-Dimethyl-8--1-D-ribityllumazine in the cytosol. 5-amino-6-(D-ribitylamino)uracil butanedionetransferase (EC 2.5.1.78), encoded by ribH.
- H+ + 2 6-7-Dimethyl-8--1-D-ribityllumazine => Riboflavin + 4--1-D-Ribitylamino-5-aminouracil in the cytosol. 6,7-Dimethyl-8-(1-D-ribityl)lumazine:6,7-dimethyl-8-(1-D-ribityl)lumazine 2,3-butanediyltransferase (EC 2.5.1.9), encoded by PGN_RS03640.
- ATP + Riboflavin <=> ADP + FMN + H+ in the cytosol. ATP:riboflavin 5'-phosphotransferase (EC 2.7.1.26), encoded by ribF.
- ATP + FMN => PPi + FAD in the cytosol. ATP:FMN adenylyltransferase (EC 2.7.7.2), encoded by ribF.
- 3 H2O + GTP => PPi + Formate + 3 H+ + 2,5-Diamino-6-(5'-phosphoribosylamino)-4-pyrimidineone in the cytosol. GTP 7,8-8,9-dihydrolase (diphosphate-forming) (EC 3.5.4.25), encoded by PGN_RS03070.
- H2O + H+ + 2,5-Diamino-6-(5'-phosphoribosylamino)-4-pyrimidineone => NH3 + 5-Amino-6--5-phosphoribosylaminouracil in the cytosol. 2,5-Diamino-6-hydroxy-4-(5-phosphoribosylamino)-pyrimidine 2-aminohydrolase (EC 3.5.4.26), encoded by ribD.
- NADP + 5-Amino-6--5-phosphoribitylaminouracil <=> NADPH + H+ + 5-Amino-6--5-phosphoribosylaminouracil in the cytosol. 5-amino-6-(5-phosphoribitylamino)uracil:NADP+ 1'-oxidoreductase (EC 1.1.1.193), encoded by ribD.
- H2O + 5-Amino-6--5-phosphoribitylaminouracil => Phosphate + 4--1-D-Ribitylamino-5-aminouracil in the cytosol. pyrimidine phosphatase (EC 3.1.3.-, 3.1.3.104), no gene assigned.